One subsystem of Oscillatoria-nigro-viridis (paromita98/RECONSTRUCTION-OF-GENOME-SCALE-METABOLIC-MODEL), a genome-scale metabolic model of an organism or community that the file does not name: 4 reactions.

1. lithocholate dehydrogenase, EC 1.1.1.392
   NADP + Lithocholate <=> H+ + NADPH + 3-Oxo-5beta-cholanate  (cytosol)

2. 3beta-hydroxycholanate 3-dehydrogenase (NADP+) forming isoLCA, EC 1.1.1.393
   NADP + Isolithocholate <=> H+ + NADPH + 3-Oxo-5beta-cholanate  (cytosol)

3. 3alpha-hydroxycholanate dehydrogenase (NADP+) utilizing DCA, EC 1.1.1.392
   NADP + Deoxycholate <=> H+ + NADPH + (5beta,12alpha)-12-hydroxy-3-oxocholan-24-oate  (cytosol)

4. 3beta-hydroxycholanate 3-dehydrogenase (NADP+) forming isoDCA, EC 1.1.1.393
   NADP + 3beta,12alpha-dihydroxy-5beta-cholan-24-oate <=> H+ + NADPH + (5beta,12alpha)-12-hydroxy-3-oxocholan-24-oate  (cytosol)

Subsystem: iso-bile acids biosynthesis II